One subsystem of AGORA 1.03 Eggerthia catenaformis OT 569 = DSM 20559, a genome-scale metabolic model of Eggerthia catenaformis OT 569 = DSM 20559: 3 reactions and 2 genes.

reaction | equation | compartment | EC | gene rule | PMID
Aminobutyraldehyde Dehydrogenase | 4-Aminobutanal + Water + Nicotinamide adenine dinucleotide -> 4-Aminobutanoate + 2 proton + Nicotinamide adenine dinucleotide - reduced | cytosol | 1.2.1.-, 1.2.1.19, 1.2.1.3 | g.32469.CDS.839 or g.32469.CDS.1662 | -
4-Aminobutyraldehyde:nad[c]+ oxidoreductase | 4-Aminobutanal + Water + Nicotinamide adenine dinucleotide phosphate <-> 4-Aminobutanoate + 2 proton + Nicotinamide adenine dinucleotide phosphate - reduced | cytosol | - | g.32469.CDS.839 | -
Beta-Aminopropion Aldehyde:NAD+ Oxidoreductase | beta-Aminopropion aldehyde + Water + Nicotinamide adenine dinucleotide -> beta-alanine + 2 proton + Nicotinamide adenine dinucleotide - reduced | cytosol | - | g.32469.CDS.839 | -

Genes: g.32469.CDS.839, g.32469.CDS.1662

Subsystem: beta-Alanine metabolism